One carbon pool by folate in Gardnerella greenwoodii 101
Subsystem of 904144.3 (emmamglass/bacterialvaginosis_interactions), a genome-scale metabolic model of Gardnerella greenwoodii 101. It holds 14 reactions and 9 genes.
The model file names no subsystems; reactions are grouped by the subsystem or pathway that their identifiers have in BiGG, VMH, KEGG or MetaCyc, so a group may be only a fragment of its pathway.
The model names genes by KEGG entries, such as lpil:LIP_0154. These are probably homologs, not this organism's own genes.

reaction | equation | compartment | EC | gene rule | PMID
rxn32228_c: 5-Formyltetrahydrofolate Cyclo-Ligase | 5-Formyltetrahydrofolate + ATP => ADP + Phosphate + 5-10-Methenyltetrahydrofolate | cytosol | 6.3.3.2 | lpil:LIP_0154 | -
rxn35343_c: N2-Formyl-N1-(5-phospho-D-ribosyl)glycinamide formyltransferase | Tetrahydrofolate + N-Formyl-GAR + 2 H+ <=> 5-10-Methenyltetrahydrofolate + GAR + H2O | cytosol | 2.1.2.2 | gva:HMPREF0424_1029 | -
rxn35246_c: Methenyltetrahydrofolate Cyclohydrolase | H+ + 10-Formyltetrahydrofolate <=> H2O + 5-10-Methenyltetrahydrofolate | cytosol | 3.5.4.9 | gva:HMPREF0424_0600 | -
rxn32777_c: Methylenetetrahydrofolate Dehydrogenase (Nadp+) | NADPH + 5-10-Methenyltetrahydrofolate <=> NADP + 5-10-Methylenetetrahydrofolate | cytosol | 1.5.1.5 | gva:HMPREF0424_0600 | -
rxn35346_c: 5-Methyltetrahydrofolate:Nad+ Oxidoreductase | NADH + H+ + 5-10-Methylenetetrahydrofolate <=> NAD + 5-Methyltetrahydrofolate | cytosol | 1.5.1.20 | gva:HMPREF0424_0933 | -
rxn31870_c: 5,10-methylenetetrahydrofolate reductase (FADH)-(NADP) | NADPH + H+ + 5-10-Methylenetetrahydrofolate <=> NADP + 5-Methyltetrahydrofolate | cytosol | 1.5.1.20 | gva:HMPREF0424_0933 | -
rxn12649_c: 5,6,7,8-Tetrahydrofolate:Nadp+ Oxidoreductase | Folate + 2 NADPH + 2 H+ <=> 2 NADP + Tetrahydrofolate | cytosol | 1.5.1.3 | gva:HMPREF0424_0405 | -
rxn30104_c: 5,6,7,8-tetrahydrofolate:NADP+ oxidoreductase | NADP + Tetrahydrofolate <=> NADPH + H+ + Dihydrofolate | cytosol | 1.5.1.3 | gva:HMPREF0424_0405 | -
rxn01601_c: Dihydrofolate:NAD+ oxidoreductase | Dihydrofolate + NAD <=> NADH + H+ + Folate | cytosol | 1.5.1.3 | gva:HMPREF0424_0405 | -
rxn14120_c: 5,6,7,8-Tetrahydrofolate:NAD+ oxidoreductase | 2 NAD + Tetrahydrofolate <=> 2 NADH + 2 H+ + Folate | cytosol | 1.5.1.3 | gva:HMPREF0424_0405 | -
rxn01602_c: Dihydrofolate:NADP+ oxidoreductase | NADP + Dihydrofolate <=> NADPH + H+ + Folate | cytosol | 1.5.1.3 | gva:HMPREF0424_0405 | -
rxn32434_c: 5,6,7,8-Tetrahydrofolate:NAD+ oxidoreductase | NADH + H+ + Dihydrofolate <=> NAD + Tetrahydrofolate | cytosol | 1.5.1.3 | gva:HMPREF0424_0405 | -
rxn30128_c: 10-Formyltetrahydrofolate:L-methionyl-tRNA N-formyltransferase | L-Methionyl-tRNA + 10-Formyltetrahydrofolate <=> N-Formylmethionyl-tRNA + H+ + Tetrahydrofolate | cytosol | 2.1.2.9 | tmr:Tmar_0918 or exm:U719_10860 or gva:HMPREF0424_0899 | -
rxn31923_c: Formate--Tetrahydrofolate Ligase | ATP + Formate + Tetrahydrofolate <=> ADP + Phosphate + 10-Formyltetrahydrofolate | cytosol | 6.3.4.3 | gva:HMPREF0424_1261 | -

Genes: gva:HMPREF0424_0933, gva:HMPREF0424_1029, gva:HMPREF0424_0405, lpil:LIP_0154, tmr:Tmar_0918, exm:U719_10860, gva:HMPREF0424_0899, gva:HMPREF0424_1261, gva:HMPREF0424_0600